# Metabolic pathways - Candidatus Kinetoplastidibacterium galati (part 3 of 4)
KEGG pathway kga01100
Organism: Candidatus Kinetoplastidibacterium galati (Prokaryotes > Bacteria > Betaproteobacteria > Kinetoplastidibacterium)
Genes are placed on KEGG's reference pathway by orthology. The organism may not use every step.

[Riboflavin biosynthesis, plants and bacteria, GTP => riboflavin/FMN/FAD (module M00125, partly present)]
6. 5-Amino-6-(1-D-ribitylamino)uracil + L-3,4-Dihydroxybutan-2-one 4-phosphate <=> 6,7-Dimethyl-8-(D-ribityl)lumazine. 5-Amino-6-(1-D-ribitylamino)uracil + L-3,4-Dihydroxybutan-2-one 4-phosphate <=> 6,7-Dimethyl-8-(D-ribityl)lumazine + 2 H2O + Orthophosphate (R04457, EC 2.5.1.78). Catalysed by 6,7-dimethyl-8-ribityllumazine synthase: ST1E_0571.
7. 6,7-Dimethyl-8-(D-ribityl)lumazine <=> Riboflavin. 2 6,7-Dimethyl-8-(D-ribityl)lumazine <=> Riboflavin + 5-Amino-6-(1-D-ribitylamino)uracil (R00066, EC 2.5.1.9). Catalysed by riboflavin synthase: ST1E_0027.
8. Riboflavin <=> FMN. ATP + Riboflavin <=> ADP + FMN (R00549, EC 2.7.1.26). Catalysed by riboflavin kinase / FMN adenylyltransferase: ST1E_0518.
9. FMN <=> FAD. ATP + FMN <=> Diphosphate + FAD (R00161, EC 2.7.7.2). Catalysed by riboflavin kinase / FMN adenylyltransferase: ST1E_0518.

[Ubiquinone biosynthesis, prokaryotes, chorismate (+ polyprenyl-PP) => ubiquinol (module M00117, partly present)]
1. Chorismate <=> 4-Hydroxybenzoate. Reaction R01302. No gene is listed for this step.
2. 4-Hydroxybenzoate + all-trans-Polyprenyl diphosphate <=> 4-Hydroxy-3-polyprenylbenzoate. all-trans-Polyprenyl diphosphate + 4-Hydroxybenzoate <=> 4-Hydroxy-3-polyprenylbenzoate + Diphosphate (R05000, EC 2.5.1.39). Catalysed by 4-hydroxybenzoate polyprenyltransferase: ST1E_0147.
3. 4-Hydroxy-3-polyprenylbenzoate <=> 2-Polyprenylphenol. 2-Polyprenylphenol + CO2 <=> 4-Hydroxy-3-polyprenylbenzoate (R04985, EC 4.1.1.98). Catalysed by 4-hydroxy-3-polyprenylbenzoate decarboxylase: ST1E_0388; flavin prenyltransferase: ST1E_0320.
4. 2-Polyprenylphenol <=> 2-Polyprenyl-6-hydroxyphenol. 2-Polyprenylphenol + NADPH + H+ + Oxygen <=> 2-Polyprenyl-6-hydroxyphenol + NADP+ + H2O (R08768, EC 1.14.13.240). Catalysed by 2-polyprenylphenol 6-hydroxylase: ST1E_0280.
5. 2-Polyprenyl-6-hydroxyphenol <=> 2-Polyprenyl-6-methoxyphenol. 2-Polyprenyl-6-hydroxyphenol + S-Adenosyl-L-methionine <=> 2-Polyprenyl-6-methoxyphenol + S-Adenosyl-L-homocysteine (R08769, EC 2.1.1.222). Catalysed by 2-polyprenyl-6-hydroxyphenyl methylase / 3-demethylubiquinone-9 3-methyltransferase: ST1E_0779.
6. 2-Polyprenyl-6-methoxyphenol <=> 2-Methoxy-6-all-trans-polyprenyl-1,4-benzoquinol. 2-Polyprenyl-6-methoxyphenol + Oxygen <=> 2-Methoxy-6-all-trans-polyprenyl-1,4-benzoquinol + H2O (R12658, EC 1.14.13.-). Catalysed by 2-octaprenyl-6-methoxyphenol hydroxylase: ST1E_0931.
7. 2-Methoxy-6-all-trans-polyprenyl-1,4-benzoquinol <=> 5-Methoxy-2-methyl-3-(all-trans-polyprenyl)benzene-1,4-diol. S-Adenosyl-L-methionine + 2-Methoxy-6-all-trans-polyprenyl-1,4-benzoquinol <=> S-Adenosyl-L-homocysteine + 5-Methoxy-2-methyl-3-(all-trans-polyprenyl)benzene-1,4-diol (R09737, EC 2.1.1.201). Catalysed by demethylmenaquinone methyltransferase / 2-methoxy-6-polyprenyl-1,4-benzoquinol methylase: ST1E_0304.
8. 5-Methoxy-2-methyl-3-(all-trans-polyprenyl)benzene-1,4-diol <=> 3-Demethylubiquinol. 5-Methoxy-2-methyl-3-(all-trans-polyprenyl)benzene-1,4-diol + Reduced acceptor + Oxygen <=> 3-Demethylubiquinol + Acceptor + H2O (R12067, EC 1.14.99.60). Catalysed by 3-demethoxyubiquinol 3-hydroxylase: ST1E_0343.
9. 3-Demethylubiquinol <=> Ubiquinol. S-Adenosyl-L-methionine + 3-Demethylubiquinol <=> S-Adenosyl-L-homocysteine + Ubiquinol (R12657, EC 2.1.1.64). Catalysed by 2-polyprenyl-6-hydroxyphenyl methylase / 3-demethylubiquinone-9 3-methyltransferase: ST1E_0779.

[Heme biosynthesis, plants and bacteria, glutamate => heme (module M00121, partly present)]
1. L-Glutamate <=> L-Glutamyl-tRNA(Glu). tRNA(Glu) + L-Glutamate + ATP <=> L-Glutamyl-tRNA(Glu) + Diphosphate + AMP (R05578, EC 6.1.1.17). Catalysed by glutamyl-tRNA synthetase: ST1E_0040.
2. L-Glutamyl-tRNA(Glu) <=> (S)-4-Amino-5-oxopentanoate. L-Glutamyl-tRNA(Glu) + NADPH + H+ <=> (S)-4-Amino-5-oxopentanoate + tRNA(Glu) + NADP+ (R04109, EC 1.2.1.70). Catalysed by glutamyl-tRNA reductase: ST1E_0313.
3. (S)-4-Amino-5-oxopentanoate <=> 5-Aminolevulinate. 5-Aminolevulinate <=> (S)-4-Amino-5-oxopentanoate (R02272, EC 5.4.3.8). Catalysed by glutamate-1-semialdehyde 2,1-aminomutase: ST1E_0056.
4. 5-Aminolevulinate <=> Porphobilinogen. 2 5-Aminolevulinate <=> Porphobilinogen + 2 H2O (R00036, EC 4.2.1.24). Catalysed by porphobilinogen synthase: ST1E_0160.
5. Porphobilinogen <=> Hydroxymethylbilane. 4 Porphobilinogen + H2O <=> Hydroxymethylbilane + 4 Ammonia (R00084, EC 2.5.1.61). Catalysed by hydroxymethylbilane synthase: ST1E_0493.
6. Hydroxymethylbilane <=> Uroporphyrinogen III. Hydroxymethylbilane <=> Uroporphyrinogen III + H2O (R03165, EC 4.2.1.75). Catalysed by uroporphyrinogen-III synthase: ST1E_0494.
7. Uroporphyrinogen III <=> Coproporphyrinogen III. Uroporphyrinogen III <=> Coproporphyrinogen III + 4 CO2 (R03197, EC 4.1.1.37). Catalysed by uroporphyrinogen decarboxylase: ST1E_0299.
8. Coproporphyrinogen III <=> Protoporphyrinogen IX. Reaction R03220 or R06895. No gene is listed for this step.
9. Protoporphyrinogen IX <=> Protoporphyrin. Reaction R03222 or R09489 or R12605. No gene is listed for this step.
10. Protoporphyrin <=> Heme. Protoporphyrin + Fe2+ <=> Heme + 2 H+ (R00310, EC 4.98.1.1). Catalysed by protoporphyrin/coproporphyrin ferrochelatase: ST1E_0911.

[C5 isoprenoid biosynthesis, non-mevalonate pathway (module M00096, partly present)]
1. D-Glyceraldehyde 3-phosphate + Pyruvate <=> 1-Deoxy-D-xylulose 5-phosphate. Pyruvate + D-Glyceraldehyde 3-phosphate <=> 1-Deoxy-D-xylulose 5-phosphate + CO2 (R05636, EC 2.2.1.7). Catalysed by 1-deoxy-D-xylulose-5-phosphate synthase: ST1E_0707.
2. 1-Deoxy-D-xylulose 5-phosphate <=> 2-C-Methyl-D-erythritol 4-phosphate. 2-C-Methyl-D-erythritol 4-phosphate + NADP+ <=> 1-Deoxy-D-xylulose 5-phosphate + NADPH + H+ (R05688, EC 1.1.1.267). Catalysed by 1-deoxy-D-xylulose-5-phosphate reductoisomerase: ST1E_0637.
3. 2-C-Methyl-D-erythritol 4-phosphate <=> 4-(Cytidine 5'-diphospho)-2-C-methyl-D-erythritol. 2-C-Methyl-D-erythritol 4-phosphate + CTP <=> 4-(Cytidine 5'-diphospho)-2-C-methyl-D-erythritol + Diphosphate (R05633, EC 2.7.7.60). Catalysed by 2-C-methyl-D-erythritol 4-phosphate cytidylyltransferase: ST1E_0860.
4. 4-(Cytidine 5'-diphospho)-2-C-methyl-D-erythritol <=> 2-Phospho-4-(cytidine 5'-diphospho)-2-C-methyl-D-erythritol. 4-(Cytidine 5'-diphospho)-2-C-methyl-D-erythritol + ATP <=> 2-Phospho-4-(cytidine 5'-diphospho)-2-C-methyl-D-erythritol + ADP (R05634, EC 2.7.1.148). Catalysed by 4-diphosphocytidyl-2-C-methyl-D-erythritol kinase: ST1E_0350.
5. 2-Phospho-4-(cytidine 5'-diphospho)-2-C-methyl-D-erythritol <=> 2-C-Methyl-D-erythritol 2,4-cyclodiphosphate. 2-Phospho-4-(cytidine 5'-diphospho)-2-C-methyl-D-erythritol <=> 2-C-Methyl-D-erythritol 2,4-cyclodiphosphate + CMP (R05637, EC 4.6.1.12). Catalysed by 2-C-methyl-D-erythritol 2,4-cyclodiphosphate synthase: ST1E_0859.
6. 2-C-Methyl-D-erythritol 2,4-cyclodiphosphate <=> 1-Hydroxy-2-methyl-2-butenyl 4-diphosphate. 2-C-Methyl-D-erythritol 2,4-cyclodiphosphate + 2 Reduced ferredoxin <=> 1-Hydroxy-2-methyl-2-butenyl 4-diphosphate + H2O + 2 Oxidized ferredoxin (R08689, EC 1.17.7.1). Catalysed by (E)-4-hydroxy-3-methylbut-2-enyl-diphosphate synthase: ST1E_0732. Alternatively: 1-Hydroxy-2-methyl-2-butenyl 4-diphosphate + H2O + Oxidized flavodoxin <=> 2-C-Methyl-D-erythritol 2,4-cyclodiphosphate + Reduced flavodoxin (R10859, EC 1.17.7.3). Catalysed by (E)-4-hydroxy-3-methylbut-2-enyl-diphosphate synthase: ST1E_0732.
7. 1-Hydroxy-2-methyl-2-butenyl 4-diphosphate <=> Isopentenyl diphosphate. 1-Hydroxy-2-methyl-2-butenyl 4-diphosphate + 2 Reduced ferredoxin + 2 H+ <=> Isopentenyl diphosphate + 2 Oxidized ferredoxin + H2O (R05884, EC 1.17.7.4). Catalysed by 4-hydroxy-3-methylbut-2-en-1-yl diphosphate reductase: ST1E_0754.
8. Isopentenyl diphosphate <=> Dimethylallyl diphosphate. Reaction R01123. No gene is listed for this step.

[Gluconeogenesis, oxaloacetate => fructose-6P (module M00003, partly present)]
1. Oxaloacetate <=> Phosphoenolpyruvate. Reaction R00431 or R00726 or R00341. No gene is listed for this step.
2. Phosphoenolpyruvate <=> 2-Phospho-D-glycerate. 2-Phospho-D-glycerate <=> Phosphoenolpyruvate + H2O (R00658, EC 4.2.1.11). Catalysed by enolase 1/2/3: ST1E_0792.
3. 2-Phospho-D-glycerate <=> 3-Phospho-D-glycerate (R01518, EC 5.4.2.11). Catalysed by 2,3-bisphosphoglycerate-dependent phosphoglycerate mutase: ST1E_0066.
4. 3-Phospho-D-glycerate <=> 3-Phospho-D-glyceroyl phosphate. Reaction R01512 (ST1E_0392), as in step 2 of module M00165.
5. 3-Phospho-D-glyceroyl phosphate <=> D-Glyceraldehyde 3-phosphate. Reaction R01061 (ST1E_0391), as in step 3 of module M00165.
6. D-Glyceraldehyde 3-phosphate <=> Glycerone phosphate. Reaction R01015 (ST1E_0888), as in step 4 of module M00165.
7. Glycerone phosphate + D-Glyceraldehyde 3-phosphate <=> D-Fructose 1,6-bisphosphate. Reaction R01068 (ST1E_0394), as in step 5 of module M00165.
8. D-Fructose 1,6-bisphosphate <=> D-Fructose 6-phosphate. Reaction R00762 (ST1E_0694), as in step 6 of module M00165.

[De novo pyrimidine biosynthesis, glutamine (+ PRPP) => UMP (module M00051, partly present)]
1. L-Glutamine <=> Carbamoyl phosphate. 2 ATP + L-Glutamine + HCO3- + H2O <=> 2 ADP + Orthophosphate + L-Glutamate + Carbamoyl phosphate (R00575, EC 6.3.5.5). Catalysed by carbamoyl-phosphate synthase large subunit: ST1E_0411; carbamoyl-phosphate synthase small subunit: ST1E_0409.
2. Carbamoyl phosphate <=> N-Carbamoyl-L-aspartate. Carbamoyl phosphate + L-Aspartate <=> Orthophosphate + N-Carbamoyl-L-aspartate (R01397, EC 2.1.3.2). Catalysed by aspartate carbamoyltransferase catalytic subunit: ST1E_0486.
3. N-Carbamoyl-L-aspartate <=> (S)-Dihydroorotate. (S)-Dihydroorotate + H2O <=> N-Carbamoyl-L-aspartate (R01993, EC 3.5.2.3). Catalysed by dihydroorotase: ST1E_0989.
4. (S)-Dihydroorotate <=> Orotate. (S)-Dihydroorotate + Quinone <=> Orotate + Hydroquinone (R01868, EC 1.3.5.2). Catalysed by dihydroorotate dehydrogenase: ST1E_0923.
5. Orotate + 5-Phospho-alpha-D-ribose 1-diphosphate <=> Orotidine 5'-phosphate. Orotidine 5'-phosphate + Diphosphate <=> Orotate + 5-Phospho-alpha-D-ribose 1-diphosphate (R01870, EC 2.4.2.10). Catalysed by orotate phosphoribosyltransferase: ST1E_0115.
6. Orotidine 5'-phosphate <=> UMP. Orotidine 5'-phosphate <=> UMP + CO2 (R00965, EC 4.1.1.23). Catalysed by orotidine-5'-phosphate decarboxylase: ST1E_0574.

[Pyridoxal phosphate biosynthesis, erythrose-4P => pyridoxal-P (module M00124, partly present)]
1. D-Erythrose 4-phosphate <=> 4-Phospho-D-erythronate. Reaction R01825. No gene is listed for this step.
2. 4-Phospho-D-erythronate <=> 2-Oxo-3-hydroxy-4-phosphobutanoate. Reaction R04210. No gene is listed for this step.
3. 2-Oxo-3-hydroxy-4-phosphobutanoate <=> O-Phospho-4-hydroxy-L-threonine. O-Phospho-4-hydroxy-L-threonine + 2-Oxoglutarate <=> 2-Oxo-3-hydroxy-4-phosphobutanoate + L-Glutamate (R05085, EC 2.6.1.52). Catalysed by phosphoserine aminotransferase: ST1E_0774.
4. O-Phospho-4-hydroxy-L-threonine <=> 2-Amino-3-oxo-4-phosphonooxybutyrate. O-Phospho-4-hydroxy-L-threonine + NAD+ <=> 2-Amino-3-oxo-4-phosphonooxybutyrate + NADH + H+ (R05681, EC 1.1.1.262). Catalysed by 4-hydroxythreonine-4-phosphate dehydrogenase: ST1E_0699.
5. 2-Amino-3-oxo-4-phosphonooxybutyrate <=> 3-Amino-2-oxopropyl phosphate. 2-Amino-3-oxo-4-phosphonooxybutyrate <=> 3-Amino-2-oxopropyl phosphate + CO2 (R07406, EC 1.1.1.262). Catalysed by 4-hydroxythreonine-4-phosphate dehydrogenase: ST1E_0699.
6. 3-Amino-2-oxopropyl phosphate <=> Pyridoxine phosphate. 3-Amino-2-oxopropyl phosphate + 1-Deoxy-D-xylulose 5-phosphate <=> Pyridoxine phosphate + Orthophosphate + 2 H2O (R05838, EC 2.6.99.2). Catalysed by pyridoxine 5-phosphate synthase: ST1E_0449.
7. Pyridoxine phosphate <=> Pyridoxal phosphate. Pyridoxine phosphate + Oxygen <=> Hydrogen peroxide + Pyridoxal phosphate (R00278, EC 1.4.3.5). Catalysed by pyridoxamine 5'-phosphate oxidase: ST1E_0951.

[Threonine biosynthesis, aspartate => homoserine => threonine (module M00018, partly present)]
1. L-Aspartate <=> 4-Phospho-L-aspartate. Reaction R00480 (ST1E_0441), as in step 1 of module M00016.
2. 4-Phospho-L-aspartate <=> L-Aspartate 4-semialdehyde. Reaction R02291 (ST1E_0504), as in step 2 of module M00016.
3. L-Aspartate 4-semialdehyde <=> L-Homoserine. L-Homoserine + NAD+ <=> L-Aspartate 4-semialdehyde + NADH + H+ (R01773, EC 1.1.1.3). Catalysed by homoserine dehydrogenase: ST1E_0695. Alternatively: L-Homoserine + NADP+ <=> L-Aspartate 4-semialdehyde + NADPH + H+ (R01775, EC 1.1.1.3). Catalysed by homoserine dehydrogenase: ST1E_0695.
4. L-Homoserine <=> O-Phospho-L-homoserine. Reaction R01771. No gene is listed for this step.
5. O-Phospho-L-homoserine <=> L-Threonine. Reaction R01466. No gene is listed for this step.

[C1-unit interconversion, prokaryotes (module M00140, partly present)]
1. Tetrahydrofolate <=> 5,10-Methylenetetrahydrofolate. 5,10-Methylenetetrahydrofolate + Glycine + H2O <=> Tetrahydrofolate + L-Serine (R00945, EC 2.1.2.1). Catalysed by glycine hydroxymethyltransferase: ST1E_0029.
2. 5,10-Methylenetetrahydrofolate <=> 5,10-Methenyltetrahydrofolate. 5,10-Methylenetetrahydrofolate + NADP+ <=> 5,10-Methenyltetrahydrofolate + NADPH (R01220, EC 1.5.1.5). Catalysed by methylenetetrahydrofolate dehydrogenase (NADP+) / methenyltetrahydrofolate cyclohydrolase: ST1E_0603.
3. 5,10-Methenyltetrahydrofolate <=> 10-Formyltetrahydrofolate. 5,10-Methenyltetrahydrofolate + H2O <=> 10-Formyltetrahydrofolate + H+ (R01655, EC 3.5.4.9). Catalysed by methylenetetrahydrofolate dehydrogenase (NADP+) / methenyltetrahydrofolate cyclohydrolase: ST1E_0603.
4. 10-Formyltetrahydrofolate <=> Tetrahydrofolate. Reaction R00943. No gene is listed for this step.

[Isoleucine biosynthesis, pyruvate => 2-oxobutanoate (module M00535, partly present)]
1. Pyruvate <=> (R)-2-Methylmalate. Reaction R07399. No gene is listed for this step.
2. (R)-2-Methylmalate <=> 2-Methylmaleate. (R)-2-Methylmalate <=> 2-Methylmaleate + H2O (R03896, EC 4.2.1.35). Catalysed by 3-isopropylmalate/(R)-2-methylmalate dehydratase large subunit: ST1E_0501; 3-isopropylmalate/(R)-2-methylmalate dehydratase small subunit: ST1E_0502.
3. 2-Methylmaleate <=> D-erythro-3-Methylmalate. 2-Methylmaleate + H2O <=> D-erythro-3-Methylmalate (R03898, EC 4.2.1.35). Catalysed by 3-isopropylmalate/(R)-2-methylmalate dehydratase large subunit: ST1E_0501; 3-isopropylmalate/(R)-2-methylmalate dehydratase small subunit: ST1E_0502.
4. D-erythro-3-Methylmalate <=> 2-Oxobutanoate. 2-Oxobutanoate + CO2 + NADH + H+ <=> D-erythro-3-Methylmalate + NAD+ (R00994, EC 1.1.1.85). Catalysed by 3-isopropylmalate dehydrogenase: ST1E_0503.

[C10-C20 isoprenoid biosynthesis, bacteria (module M00364, partly present)]
1. Dimethylallyl diphosphate + Isopentenyl diphosphate <=> Geranyl diphosphate. Dimethylallyl diphosphate + Isopentenyl diphosphate <=> Diphosphate + Geranyl diphosphate (R01658, EC 2.5.1.1). Catalysed by farnesyl diphosphate synthase: ST1E_0708.
2. Geranyl diphosphate + Isopentenyl diphosphate <=> trans,trans-Farnesyl diphosphate. Geranyl diphosphate + Isopentenyl diphosphate <=> Diphosphate + trans,trans-Farnesyl diphosphate (R02003, EC 2.5.1.10). Catalysed by farnesyl diphosphate synthase: ST1E_0708.
3. trans,trans-Farnesyl diphosphate + Isopentenyl diphosphate <=> Geranylgeranyl diphosphate. Reaction R02061. No gene is listed for this step.

[C4-dicarboxylic acid cycle, NADP - malic enzyme type (module M00172, partly present)]
1. Phosphoenolpyruvate <=> Oxaloacetate. Orthophosphate + Oxaloacetate <=> H2O + Phosphoenolpyruvate + CO2 (R00345, EC 4.1.1.31). Catalysed by phosphoenolpyruvate carboxylase: ST1E_0323.
2. Oxaloacetate <=> (S)-Malate. Reaction R00343. No gene is listed for this step.
3. (S)-Malate <=> Pyruvate + CO2. (S)-Malate + NADP+ <=> Pyruvate + CO2 + NADPH + H+ (R00216, EC 1.1.1.40). Catalysed by malate dehydrogenase (oxaloacetate-decarboxylating)(NADP+): ST1E_0788.
4. Pyruvate <=> Phosphoenolpyruvate. Reaction R00206. No gene is listed for this step.

[Further reactions]
Pyruvate <=> Phosphoenolpyruvate. ATP + Pyruvate + H2O <=> AMP + Phosphoenolpyruvate + Orthophosphate (R00199, EC 2.7.9.2). Catalysed by pyruvate, water dikinase: ST1E_0649.
Succinate <=> Succinyl-CoA. ATP + Succinate + CoA <=> ADP + Orthophosphate + Succinyl-CoA (R00405, EC 6.2.1.5). Catalysed by succinyl-CoA synthetase alpha subunit: ST1E_0492; succinyl-CoA synthetase beta subunit: ST1E_0490.
L-Methionine <=> S-Adenosyl-L-methionine. Orthophosphate + Diphosphate + S-Adenosyl-L-methionine <=> ATP + L-Methionine + H2O (R00177, EC 2.5.1.6). Catalysed by S-adenosylmethionine synthetase: ST1E_0127.
4-Methylthio-2-oxobutanoic acid <=> L-Methionine. 4-Methylthio-2-oxobutanoic acid + L-Glutamate <=> L-Methionine + 2-Oxoglutarate (R07396, EC 2.6.1.57). Catalysed by aromatic-amino-acid transaminase: ST1E_0535.
Uroporphyrinogen III <=> Precorrin 2. 2 S-Adenosyl-L-methionine + Uroporphyrinogen III <=> 2 S-Adenosyl-L-homocysteine + Precorrin 2 (R03194, EC 2.1.1.107). Catalysed by uroporphyrin-III C-methyltransferase: ST1E_0495.
Geranylgeranyl diphosphate <=> Prephytoene diphosphate. 2 Geranylgeranyl diphosphate <=> Diphosphate + Prephytoene diphosphate (R02065, EC 2.5.1.32). Catalysed by 15-cis-phytoene synthase: ST1E_0461.
Prephytoene diphosphate <=> 15-cis-Phytoene. Prephytoene diphosphate <=> Diphosphate + 15-cis-Phytoene (R04218, EC 2.5.1.32). Catalysed by 15-cis-phytoene synthase: ST1E_0461.
trans-Anhydromevalonate 5-phosphate <=> Isopentenyl phosphate. trans-Anhydromevalonate 5-phosphate <=> Isopentenyl phosphate + CO2 (R12895, EC 4.1.1.126). Catalysed by flavin prenyltransferase: ST1E_0320.
L-2-Aminoadipate <=> 2-Oxoadipate. L-2-Aminoadipate + 2-Oxoglutarate <=> 2-Oxoadipate + L-Glutamate (R01939, EC 2.6.1.39). Catalysed by 2-aminoadipate transaminase: ST1E_0146.
2-Phosphoglycolate <=> Glycolate. 2-Phosphoglycolate + H2O <=> Glycolate + Orthophosphate (R01334, EC 3.1.3.18). Catalysed by phosphoglycolate phosphatase: ST1E_0276.
Glyoxylate + L-Glutamate <=> 2-Oxoglutarate + Glycine. Glycine + 2-Oxoglutarate <=> Glyoxylate + L-Glutamate (R00372, EC 2.6.1.-). Catalysed by 2-aminoadipate transaminase: ST1E_0146.
Glyoxylate <=> Glycine. L-Alanine + Glyoxylate <=> Pyruvate + Glycine (R00369, EC 2.6.1.-). Catalysed by 2-aminoadipate transaminase: ST1E_0146.
Glycine <=> Ammonia. Glycine + Tetrahydrofolate + NAD+ <=> 5,10-Methylenetetrahydrofolate + Ammonia + CO2 + NADH + H+ (R01221, EC 1.4.1.27). Catalysed by dihydrolipoyl dehydrogenase: ST1E_0785.
Demethylmenaquinol <=> Menaquinol. Demethylmenaquinol + S-Adenosyl-L-methionine <=> Menaquinol + S-Adenosyl-L-homocysteine (R09736, EC 2.1.1.163). Catalysed by demethylmenaquinone methyltransferase / 2-methoxy-6-polyprenyl-1,4-benzoquinol methylase: ST1E_0304.
Coproporphyrin III <=> Fe-coproporphyrin III. Fe-coproporphyrin III + 2 H+ <=> Coproporphyrin III + Fe2+ (R11329, EC 4.99.1.9). Catalysed by protoporphyrin/coproporphyrin ferrochelatase: ST1E_0911.
Nicotinate D-ribonucleotide <=> Deamino-NAD+. ATP + Nicotinate D-ribonucleotide <=> Diphosphate + Deamino-NAD+ (R03005, EC 2.7.7.18). Catalysed by nicotinate-nucleotide adenylyltransferase: ST1E_0482.
Deamino-NAD+ <=> NAD+. ATP + Deamino-NAD+ + L-Glutamine + H2O <=> AMP + Diphosphate + NAD+ + L-Glutamate (R00257, EC 6.3.5.1). Catalysed by NAD+ synthase (glutamine-hydrolysing): ST1E_0611.
Enzyme N6-(dihydrolipoyl)lysine <=> Enzyme N6-(lipoyl)lysine. Enzyme N6-(dihydrolipoyl)lysine + NAD+ <=> Enzyme N6-(lipoyl)lysine + NADH + H+ (R07618, EC 1.8.1.4). Catalysed by dihydrolipoyl dehydrogenase: ST1E_0785.
Anthraniloyl-CoA <=> 2-Methylquinolin-4-ol. Anthraniloyl-CoA + 2 Malonyl-CoA <=> 2-Methylquinolin-4-ol + 3 CO2 + 3 CoA (R12049, EC 2.3.1.-). Catalysed by acyl carrier protein: ST1E_0825.
Indoleglycerol phosphate <=> Indole. Indoleglycerol phosphate <=> Indole + D-Glyceraldehyde 3-phosphate (R02340, EC 4.2.1.20). Catalysed by tryptophan synthase alpha chain: ST1E_0840; tryptophan synthase beta chain: ST1E_0841.
3-Methyl-2-oxobutanoic acid <=> 2-Dehydropantoate. 5,10-Methylenetetrahydrofolate + 3-Methyl-2-oxobutanoic acid + H2O <=> Tetrahydrofolate + 2-Dehydropantoate (R01226, EC 2.1.2.11). Catalysed by 3-methyl-2-oxobutanoate hydroxymethyltransferase: ST1E_0148.
Acetate <=> Acetyl-CoA. ATP + Acetate + CoA <=> AMP + Diphosphate + Acetyl-CoA (R00235, EC 6.2.1.1). Catalysed by acetyl-CoA synthetase: ST1E_0800.
IMP <=> Inosine. IMP + H2O <=> Inosine + Orthophosphate (R01126, EC 3.1.3.5). Catalysed by 5'/3'-nucleotidase: ST1E_0560.
AMP <=> Adenosine. AMP + H2O <=> Adenosine + Orthophosphate (R00183, EC 3.1.3.5). Catalysed by 5'/3'-nucleotidase: ST1E_0560.
Thiamin monophosphate <=> Thiamine. Thiamin monophosphate + H2O <=> Thiamine + Orthophosphate (R02135, EC 3.1.3.100). Catalysed by ribosome biogenesis GTPase / thiamine phosphate phosphatase: ST1E_0758.
L-Threonine <=> 2-Oxobutanoate. L-Threonine <=> 2-Oxobutanoate + Ammonia (R00996, EC 4.3.1.19). Catalysed by threonine dehydratase: ST1E_0080.
7,8-Dihydroneopterin 3'-triphosphate <=> 6-Pyruvoyltetrahydropterin. 7,8-Dihydroneopterin 3'-triphosphate <=> 6-Pyruvoyltetrahydropterin + Triphosphate (R04286, EC 4.2.3.12). Catalysed by 6-pyruvoyltetrahydropterin/6-carboxytetrahydropterin synthase: ST1E_0554.
Carbamoyl phosphate <=> L-Citrulline. Carbamoyl phosphate + L-Ornithine <=> Orthophosphate + L-Citrulline (R01398, EC 2.1.3.3). Catalysed by ornithine carbamoyltransferase: ST1E_0676.
(R)-Pantoate + beta-Alanine <=> Pantothenate. ATP + (R)-Pantoate + beta-Alanine <=> AMP + Diphosphate + Pantothenate (R02473, EC 6.3.2.1). Catalysed by pantoate--beta-alanine ligase: ST1E_0057.
L-Serine <=> Pyruvate. L-Serine <=> Pyruvate + Ammonia (R00220, EC 4.3.1.19). Catalysed by threonine dehydratase: ST1E_0080.
CDP-4-dehydro-6-deoxy-D-glucose <=> CDP-4-dehydro-3,6-dideoxy-D-glucose. CDP-4-dehydro-3,6-dideoxy-D-glucose + NAD+ + H2O <=> CDP-4-dehydro-6-deoxy-D-glucose + NADH + H+ (R03391, EC 1.17.1.1). Catalysed by CDP-4-dehydro-6-deoxyglucose reductase, E3: ST1E_0741.
CDP-4-dehydro-6-deoxy-D-glucose <=> CDP-4-dehydro-3,6-dideoxy-D-glucose. CDP-4-dehydro-3,6-dideoxy-D-glucose + NADP+ + H2O <=> CDP-4-dehydro-6-deoxy-D-glucose + NADPH + H+ (R03392, EC 1.17.1.1). Catalysed by CDP-4-dehydro-6-deoxyglucose reductase, E3: ST1E_0741.
1D-myo-Inositol 3-phosphate <=> myo-Inositol. 1D-myo-Inositol 3-phosphate + H2O <=> myo-Inositol + Orthophosphate (R01187, EC 3.1.3.25). Catalysed by myo-inositol-1(or 4)-monophosphatase: ST1E_0370.
L-Arginine <=> Agmatine. L-Arginine <=> Agmatine + CO2 (R00566, EC 4.1.1.19). Catalysed by arginine decarboxylase: ST1E_0340.
Dihydrolipoylprotein <=> Lipoylprotein. Dihydrolipoylprotein + NAD+ <=> Lipoylprotein + NADH + H+ (R03815, EC 1.8.1.4). Catalysed by dihydrolipoyl dehydrogenase: ST1E_0785.
1-Acyl-sn-glycerol 3-phosphate <=> Phosphatidate. Phosphatidate + CoA <=> 1-Acyl-sn-glycerol 3-phosphate + Acyl-CoA (R02241, EC 2.3.1.51). Catalysed by 1-acyl-sn-glycerol-3-phosphate acyltransferase: ST1E_0970.
GMP <=> Guanosine. GMP + H2O <=> Guanosine + Orthophosphate (R01227, EC 3.1.3.5). Catalysed by 5'/3'-nucleotidase: ST1E_0560.
3-Phosphonooxypyruvate <=> O-Phospho-L-serine. O-Phospho-L-serine + 2-Oxoglutarate <=> 3-Phosphonooxypyruvate + L-Glutamate (R04173, EC 2.6.1.52). Catalysed by phosphoserine aminotransferase: ST1E_0774.
Prephenate <=> L-Arogenate. Oxaloacetate + L-Arogenate <=> L-Aspartate + Prephenate (R01731, EC 2.6.1.57). Catalysed by aromatic-amino-acid transaminase: ST1E_0535.
Phosphatidate <=> CDP-diacylglycerol. CTP + Phosphatidate <=> Diphosphate + CDP-diacylglycerol (R01799, EC 2.7.7.41). Catalysed by phosphatidate cytidylyltransferase: ST1E_0636.
L-Arogenate <=> L-Phenylalanine. L-Arogenate <=> L-Phenylalanine + H2O + CO2 (R00691, EC 4.2.1.51). Catalysed by chorismate mutase / prephenate dehydratase: ST1E_0772.
Ubiquinone + NADH + H+ => Ubiquinol + NAD+. Ubiquinone + NADH + H+ + 4 H+ <=> Ubiquinol + NAD+ + 4 H+ (R11945, EC 7.1.1.2). Catalysed by NADH-quinone oxidoreductase subunit A: ST1E_0885; NADH-quinone oxidoreductase subunit B: ST1E_0883; NADH-quinone oxidoreductase subunit C: ST1E_0882; NADH-quinone oxidoreductase subunit D: ST1E_0881; NADH-quinone oxidoreductase subunit E: ST1E_0880; NADH-quinone oxidoreductase subunit F: ST1E_0879; NADH-quinone oxidoreductase subunit G: ST1E_0877; NADH-quinone oxidoreductase subunit H: ST1E_0876; NADH-quinone oxidoreductase subunit I: ST1E_0875; NADH-quinone oxidoreductase subunit J: ST1E_0874; NADH-quinone oxidoreductase subunit K: ST1E_0871; NADH-quinone oxidoreductase subunit L: ST1E_0870; NADH-quinone oxidoreductase subunit M: ST1E_0866; NADH-quinone oxidoreductase subunit N: ST1E_0864.
D-Ribose 5-phosphate <=> 5-Phospho-alpha-D-ribose 1-diphosphate. ATP + D-Ribose 5-phosphate <=> AMP + 5-Phospho-alpha-D-ribose 1-diphosphate (R01049, EC 2.7.6.1). Catalysed by ribose-phosphate pyrophosphokinase: ST1E_0351.
2-Oxoadipate <=> Glutaryl-CoA. 2-Oxoadipate + CoA + NAD+ <=> Glutaryl-CoA + CO2 + NADH + H+ (R01933, EC 1.2.1.-). Catalysed by dihydrolipoyl dehydrogenase: ST1E_0785; 2-oxoglutarate dehydrogenase E2 component (dihydrolipoamide succinyltransferase): ST1E_0786.
Malonyl-[acyl-carrier protein] + Hexadecanoyl-[acp] <=> 3-Oxostearoyl-[acp]. Hexadecanoyl-[acp] + Malonyl-[acyl-carrier protein] <=> 3-Oxostearoyl-[acp] + Acyl-carrier protein + CO2 (R07762, EC 2.3.1.179). Catalysed by 3-oxoacyl-[acyl-carrier-protein] synthase II: ST1E_0824.
3-Oxostearoyl-[acp] <=> (3R)-3-Hydroxyoctadecanoyl-[acyl-carrier protein]. 3-Oxostearoyl-[acp] + NADPH + H+ <=> (3R)-3-Hydroxyoctadecanoyl-[acyl-carrier protein] + NADP+ (R07763, EC 1.1.1.100). Catalysed by 3-oxoacyl-[acyl-carrier protein] reductase: ST1E_0826.
